One subsystem of KBase model GCF_000018785.1, a genome-scale metabolic model of Acholeplasma laidlawii PG-8A: 5 reactions and 1 gene.
The model file names no subsystems; reactions are grouped by the subsystem or pathway that their identifiers have in BiGG, VMH, KEGG or MetaCyc, so a group may be only a fragment of its pathway.

1. Tetrahydrofolate:L-glutamate gamma-ligase (ADP-forming), EC 6.3.2.17
   ATP + L-Glutamate + Tetrahydrofolate -> ADP + Phosphate + H+ + THF-L-glutamate  (cytosol)
   Genes: ACL_RS02720
   KEGG R00942

2. 2-Amino-4-hydroxy-6-(erythro-1,2,3-trihydroxypropyl) dihydropteridine triphosphate phosphohydrolase (alkaline optimum), EC 3.1.3.1
   3 H2O + 7,8-Dihydroneopterin 3'-triphosphate -> 3 Phosphate + 3 H+ + Dihydroneopterin  (cytosol)
   KEGG R04620

3. 2-amino-4-hydroxy-6-(D-erythro-1,2,3-trihydroxypropyl)-7,8-dihydropteridine glycolaldehyde-lyase, EC 4.1.2.25
   Dihydroneopterin -> Glycolaldehyde + 6-hydroxymethyl dihydropterin  (cytosol)
   KEGG R03504

4. 2-amino-4-hydroxy-6-hydroxymethyl-7,8-dihydropteridine:4-aminobenzoate 2-amino-4-hydroxydihydropteridine-6-methenyltransferase, EC 2.5.1.15
   ABEE + 6-hydroxymethyl dihydropterin -> H2O + Dihydropteroate  (cytosol)
   KEGG R03066

5. 7,8-dihydropteroate:L-glutamate ligase (ADP-forming), EC 6.3.2.12, 6.3.2.17
   ATP + L-Glutamate + Dihydropteroate -> ADP + Phosphate + H+ + Dihydrofolate  (cytosol)
   Genes: ACL_RS02720
   KEGG R02237

Subsystem: Folate biosynthesis